Pathway: Biosynthesis of amino acids - Arcanobacterium phocisimile
KEGG pathway apho01230
Organism: Arcanobacterium phocisimile (Prokaryotes > Bacteria > Actinomycetota > Arcanobacterium)
Projected from a reference pathway through KEGG orthologs, so not all of it need apply to this organism.
Class: Pathway map

[Glycolysis, core module involving three-carbon compounds (module M00002, complete in this genome)]
1) Glycerone phosphate <=> D-Glyceraldehyde 3-phosphate. D-Glyceraldehyde 3-phosphate <=> Glycerone phosphate (R01015, EC 5.3.1.1). Catalysed by triosephosphate isomerase (TIM): JTE88_04445.
2) D-Glyceraldehyde 3-phosphate <=> 3-Phospho-D-glyceroyl phosphate. D-Glyceraldehyde 3-phosphate + Orthophosphate + NAD+ <=> 3-Phospho-D-glyceroyl phosphate + NADH + H+ (R01061, EC 1.2.1.12). Catalysed by glyceraldehyde 3-phosphate dehydrogenase (phosphorylating): gap (JTE88_04455).
3) 3-Phospho-D-glyceroyl phosphate <=> 3-Phospho-D-glycerate. ATP + 3-Phospho-D-glycerate <=> ADP + 3-Phospho-D-glyceroyl phosphate (R01512, EC 2.7.2.3). Catalysed by phosphoglycerate kinase: JTE88_04450.
4) 3-Phospho-D-glycerate <=> 2-Phospho-D-glycerate. 2-Phospho-D-glycerate <=> 3-Phospho-D-glycerate (R01518, EC 5.4.2.11). Catalysed by 2,3-bisphosphoglycerate-dependent phosphoglycerate mutase: JTE88_08200.
5) 2-Phospho-D-glycerate <=> Phosphoenolpyruvate. 2-Phospho-D-glycerate <=> Phosphoenolpyruvate + H2O (R00658, EC 4.2.1.11). Catalysed by enolase 1/2/3: eno (JTE88_07765).
6) Phosphoenolpyruvate => Pyruvate. ATP + Pyruvate <=> ADP + Phosphoenolpyruvate (R00200, EC 2.7.1.40). Catalysed by pyruvate kinase: pyk (JTE88_04595).

[Pentose phosphate pathway, non-oxidative phase, fructose-6P => ribose-5P (module M00007, complete in this genome)]
1) D-Fructose 6-phosphate + D-Glyceraldehyde 3-phosphate <=> D-Erythrose 4-phosphate + D-Xylulose 5-phosphate (R01067, EC 2.2.1.1). Catalysed by transketolase: JTE88_04435.
2) D-Erythrose 4-phosphate + D-Fructose 6-phosphate <=> Sedoheptulose 7-phosphate + D-Glyceraldehyde 3-phosphate. Sedoheptulose 7-phosphate + D-Glyceraldehyde 3-phosphate <=> D-Erythrose 4-phosphate + D-Fructose 6-phosphate (R08575, EC 2.2.1.2). Catalysed by transaldolase: JTE88_00195.
3) Sedoheptulose 7-phosphate + D-Glyceraldehyde 3-phosphate <=> D-Ribose 5-phosphate + D-Xylulose 5-phosphate (R01641, EC 2.2.1.1). Catalysed by transketolase: JTE88_04435.
4) D-Xylulose 5-phosphate <=> D-Ribulose 5-phosphate. D-Ribulose 5-phosphate <=> D-Xylulose 5-phosphate (R01529, EC 5.1.3.1). Catalysed by ribulose-phosphate 3-epimerase: rpe (JTE88_04325).
5) D-Ribulose 5-phosphate <=> D-Ribose 5-phosphate. D-Ribose 5-phosphate <=> D-Ribulose 5-phosphate (R01056, EC 5.3.1.6). Catalysed by ribose 5-phosphate isomerase B: JTE88_02390.

[Citrate cycle, first carbon oxidation, oxaloacetate => 2-oxoglutarate (module M00010, complete in this genome)]
1) Oxaloacetate + Acetyl-CoA => Citrate. Citrate + CoA <=> Acetyl-CoA + H2O + Oxaloacetate (R00351, EC 2.3.3.1). Catalysed by citrate synthase: JTE88_07270.
2) Citrate => Isocitrate. Citrate <=> cis-Aconitate + H2O (R01325, EC 4.2.1.3). Catalysed by aconitate hydratase A / 2-methylisocitrate dehydratase: acnA (JTE88_04015). Then: Isocitrate <=> cis-Aconitate + H2O (R01900, EC 4.2.1.3). Catalysed by aconitate hydratase A / 2-methylisocitrate dehydratase: acnA. Alternatively: Citrate <=> Isocitrate (R01324, EC 4.2.1.3). Catalysed by aconitate hydratase A / 2-methylisocitrate dehydratase: acnA.
3) Isocitrate => 2-Oxoglutarate. Isocitrate + NADP+ <=> Oxalosuccinate + NADPH + H+ (R01899, EC 1.1.1.42). Catalysed by isocitrate dehydrogenase: JTE88_07360. Then: Oxalosuccinate <=> 2-Oxoglutarate + CO2 (R00268, EC 1.1.1.42). Catalysed by isocitrate dehydrogenase: JTE88_07360. Alternatively: Isocitrate + NADP+ <=> 2-Oxoglutarate + CO2 + NADPH + H+ (R00267, EC 1.1.1.42). Catalysed by isocitrate dehydrogenase: JTE88_07360.

[Cysteine biosynthesis, serine => cysteine (module M00021, complete in this genome)]
1) L-Serine => O-Acetyl-L-serine. L-Serine + Acetyl-CoA <=> O-Acetyl-L-serine + CoA (R00586, EC 2.3.1.30). Catalysed by serine O-acetyltransferase: cysE (JTE88_02395).
2) O-Acetyl-L-serine + Hydrogen sulfide => L-Cysteine. O-Acetyl-L-serine + Hydrogen sulfide <=> L-Cysteine + Acetate (R00897, EC 2.5.1.47). Catalysed by cysteine synthase: cysK (JTE88_02400).

[Shikimate pathway, phosphoenolpyruvate + erythrose-4P => chorismate (module M00022, partly present)]
1) Phosphoenolpyruvate + D-Erythrose 4-phosphate => 2-Dehydro-3-deoxy-D-arabino-heptonate 7-phosphate. Phosphoenolpyruvate + D-Erythrose 4-phosphate + H2O <=> 2-Dehydro-3-deoxy-D-arabino-heptonate 7-phosphate + Orthophosphate (R01826, EC 2.5.1.54). Catalysed by 3-deoxy-7-phosphoheptulonate synthase: JTE88_03835.
2) 2-Dehydro-3-deoxy-D-arabino-heptonate 7-phosphate => 3-Dehydroquinate. 2-Dehydro-3-deoxy-D-arabino-heptonate 7-phosphate <=> 3-Dehydroquinate + Orthophosphate (R03083, EC 4.2.3.4). Catalysed by shikimate kinase / 3-dehydroquinate synthase: aroB (JTE88_04270).
3) 3-Dehydroquinate => 3-Dehydroshikimate. 3-Dehydroquinate <=> 3-Dehydroshikimate + H2O (R03084, EC 4.2.1.10). Catalysed by 3-dehydroquinate dehydratase I: JTE88_00655.
4) 3-Dehydroshikimate => Shikimate. Reaction R02413. No gene is listed for this step.
5) Shikimate => Shikimate 3-phosphate. ATP + Shikimate <=> ADP + Shikimate 3-phosphate (R02412, EC 2.7.1.71). Catalysed by shikimate kinase / 3-dehydroquinate synthase: aroB.
6) Shikimate 3-phosphate => 5-O-(1-Carboxyvinyl)-3-phosphoshikimate. Phosphoenolpyruvate + Shikimate 3-phosphate <=> Orthophosphate + 5-O-(1-Carboxyvinyl)-3-phosphoshikimate (R03460, EC 2.5.1.19). Catalysed by 3-phosphoshikimate 1-carboxyvinyltransferase: aroA (JTE88_01590).
7) 5-O-(1-Carboxyvinyl)-3-phosphoshikimate => Chorismate. 5-O-(1-Carboxyvinyl)-3-phosphoshikimate <=> Chorismate + Orthophosphate (R01714, EC 4.2.3.5). Catalysed by chorismate synthase: aroC (JTE88_04265).

[Cysteine biosynthesis, methionine => cysteine (module M00609, partly present)]
1) L-Methionine => S-Adenosyl-L-methionine. Orthophosphate + Diphosphate + S-Adenosyl-L-methionine <=> ATP + L-Methionine + H2O (R00177, EC 2.5.1.6). Catalysed by S-adenosylmethionine synthetase: JTE88_04305.
2) S-Adenosyl-L-methionine => S-Adenosyl-L-homocysteine. Reaction R10404. No gene is listed for this step.
3) S-Adenosyl-L-homocysteine => S-Ribosyl-L-homocysteine. S-Adenosyl-L-homocysteine + H2O <=> S-Ribosyl-L-homocysteine + Adenine (R00194, EC 3.2.2.9). Catalysed by adenosylhomocysteine nucleosidase: mtnN (JTE88_00485), mtnN (JTE88_03775).
4) S-Ribosyl-L-homocysteine => L-Homocysteine. S-Ribosyl-L-homocysteine <=> (S)-4,5-Dihydroxypentane-2,3-dione + L-Homocysteine (R01291, EC 4.4.1.21). Catalysed by S-ribosylhomocysteine lyase: JTE88_00490.
5) L-Homocysteine => L-Cystathionine. Reaction R10305. No gene is listed for this step.
6) L-Cystathionine => L-Cysteine. Reaction R01001. No gene is listed for this step.

[Formaldehyde assimilation, ribulose monophosphate pathway (module M00345, partly present)]
1) D-Ribulose 5-phosphate + Formaldehyde <=> D-arabino-Hex-3-ulose 6-phosphate. Reaction R05338. No gene is listed for this step.
2) D-arabino-Hex-3-ulose 6-phosphate <=> D-Fructose 6-phosphate. Reaction R05339. No gene is listed for this step.
3) D-Fructose 6-phosphate <=> D-Fructose 1,6-bisphosphate. ATP + D-Fructose 6-phosphate <=> ADP + D-Fructose 1,6-bisphosphate (R00756, EC 2.7.1.11). Catalysed by 6-phosphofructokinase 1: JTE88_06495.
4) D-Fructose 1,6-bisphosphate <=> D-Glyceraldehyde 3-phosphate. D-Fructose 1,6-bisphosphate <=> Glycerone phosphate + D-Glyceraldehyde 3-phosphate (R01068, EC 4.1.2.13). Catalysed by fructose-bisphosphate aldolase, class II: fbaA (JTE88_00975).

[Arginine biosynthesis, ornithine => arginine (module M00844, partly present)]
1) Carbamoyl phosphate + L-Ornithine => L-Citrulline. Reaction R01398. No gene is listed for this step.
2) L-Citrulline + L-Aspartate => N-(L-Arginino)succinate. ATP + L-Citrulline + L-Aspartate <=> AMP + Diphosphate + N-(L-Arginino)succinate (R01954, EC 6.3.4.5). Catalysed by argininosuccinate synthase: JTE88_02495.
3) N-(L-Arginino)succinate => L-Arginine + Fumarate. N-(L-Arginino)succinate <=> Fumarate + L-Arginine (R01086, EC 4.3.2.1). Catalysed by argininosuccinate lyase: argH (JTE88_02500).

[Further reactions]
  3-Methyl-2-oxobutanoic acid <=> L-Valine. L-Valine + 2-Oxoglutarate <=> 3-Methyl-2-oxobutanoic acid + L-Glutamate (R01214, EC 2.6.1.42). Catalysed by branched-chain amino acid aminotransferase: JTE88_02230.
  (S)-3-Methyl-2-oxopentanoic acid <=> L-Isoleucine. L-Isoleucine + 2-Oxoglutarate <=> (S)-3-Methyl-2-oxopentanoic acid + L-Glutamate (R02199, EC 2.6.1.42). Catalysed by branched-chain amino acid aminotransferase: JTE88_02230.
  L-Aspartate 4-semialdehyde => (2S,4S)-4-Hydroxy-2,3,4,5-tetrahydrodipicolinate. L-Aspartate 4-semialdehyde + Pyruvate <=> (2S,4S)-4-Hydroxy-2,3,4,5-tetrahydrodipicolinate + H2O (R10147, EC 4.3.3.7). Catalysed by 4-hydroxy-tetrahydrodipicolinate synthase: JTE88_04945.
  N-Succinyl-2-L-amino-6-oxoheptanedioate => N-Succinyl-LL-2,6-diaminoheptanedioate. N-Succinyl-LL-2,6-diaminoheptanedioate + 2-Oxoglutarate <=> N-Succinyl-2-L-amino-6-oxoheptanedioate + L-Glutamate (R04475, EC 2.6.1.17). Catalysed by acetylornithine/N-succinyldiaminopimelate aminotransferase: JTE88_04920.
  L-Homoserine => O-Phospho-L-homoserine. ATP + L-Homoserine <=> ADP + O-Phospho-L-homoserine (R01771, EC 2.7.1.39). Catalysed by homoserine kinase: JTE88_01730.
  N-Acetyl-L-glutamate 5-semialdehyde => N-Acetylornithine. N-Acetylornithine + 2-Oxoglutarate <=> N-Acetyl-L-glutamate 5-semialdehyde + L-Glutamate (R02283, EC 2.6.1.11). Catalysed by acetylornithine/N-succinyldiaminopimelate aminotransferase: JTE88_04920.
  Indoleglycerol phosphate => L-Tryptophan. L-Serine + Indoleglycerol phosphate <=> L-Tryptophan + D-Glyceraldehyde 3-phosphate + H2O (R02722, EC 4.2.1.20). Catalysed by tryptophan synthase beta chain: trpB (JTE88_01190).
  (S)-1-Pyrroline-5-carboxylate => L-Proline. L-Proline + NADP+ <=> (S)-1-Pyrroline-5-carboxylate + NADPH + H+ (R01251, EC 1.5.1.2). Catalysed by pyrroline-5-carboxylate reductase: proC (JTE88_02725).
  Phenylpyruvate => L-Phenylalanine. L-Phenylalanine + 2-Oxoglutarate <=> Phenylpyruvate + L-Glutamate (R00694, EC 2.6.1.1). Catalysed by aspartate aminotransferase: JTE88_07110.
  3-(4-Hydroxyphenyl)pyruvate => L-Tyrosine. L-Tyrosine + 2-Oxoglutarate <=> 3-(4-Hydroxyphenyl)pyruvate + L-Glutamate (R00734, EC 2.6.1.1). Catalysed by aspartate aminotransferase: JTE88_07110.
  D-Ribose 5-phosphate => 5-Phospho-alpha-D-ribose 1-diphosphate. ATP + D-Ribose 5-phosphate <=> AMP + 5-Phospho-alpha-D-ribose 1-diphosphate (R01049, EC 2.7.6.1). Catalysed by ribose-phosphate pyrophosphokinase: JTE88_07785.
  L-Aspartate <=> Oxaloacetate. L-Aspartate + 2-Oxoglutarate <=> Oxaloacetate + L-Glutamate (R00355, EC 2.6.1.1). Catalysed by aspartate aminotransferase: JTE88_07110.
  L-Aspartate => L-Asparagine. ATP + L-Aspartate + L-Glutamine + H2O <=> AMP + Diphosphate + L-Asparagine + L-Glutamate (R00578, EC 6.3.5.4). Catalysed by asparagine synthase (glutamine-hydrolysing): JTE88_03645.
  L-Glutamate => L-Glutamine. ATP + L-Glutamate + Ammonia <=> ADP + Orthophosphate + L-Glutamine (R00253, EC 6.3.1.2). Catalysed by glutamine synthetase: JTE88_03730, glnA (JTE88_03745).
  Glycine <=> L-Serine. 5,10-Methylenetetrahydrofolate + Glycine + H2O <=> Tetrahydrofolate + L-Serine (R00945, EC 2.1.2.1). Catalysed by glycine hydroxymethyltransferase: JTE88_06450.
  L-Serine => Pyruvate. L-Serine <=> Pyruvate + Ammonia (R00220, EC 4.3.1.17). Catalysed by L-serine dehydratase: JTE88_04085.
  (S)-1-Pyrroline-5-carboxylate => L-Proline. L-Proline + NAD+ <=> (S)-1-Pyrroline-5-carboxylate + NADH + H+ (R01248, EC 1.5.1.2). Catalysed by pyrroline-5-carboxylate reductase: proC.
  O-Phospho-L-serine => L-Cysteine. O-Phospho-L-serine + Hydrogen sulfide <=> L-Cysteine + Orthophosphate (R07274, EC 2.5.1.47). Catalysed by cysteine synthase: cysK.
  L-Leucine <=> 4-Methyl-2-oxopentanoate. L-Leucine + 2-Oxoglutarate <=> 4-Methyl-2-oxopentanoate + L-Glutamate (R01090, EC 2.6.1.42). Catalysed by branched-chain amino acid aminotransferase: JTE88_02230.

[Modules complete in this genome]
  Cysteine biosynthesis, serine => cysteine (M00021)
  Citrate cycle, first carbon oxidation, oxaloacetate => 2-oxoglutarate (M00010)
  Glycolysis, core module involving three-carbon compounds (M00002)
  PRPP biosynthesis, ribose-5P => PRPP (M00005)
  Pentose phosphate pathway, non-oxidative phase, fructose-6P => ribose-5P (M00007)
